One subsystem of BiGGr 562_47724, a genome-scale metabolic model of Escherichia coli (genome 562.47724): 39 reactions and 20 genes.
The model file names no subsystems; reactions are grouped by the subsystem or pathway that their identifiers have in BiGG, VMH, KEGG or MetaCyc, so a group may be only a fragment of its pathway.

1. Guanine transport via diffusion (extracellular to periplasm)
   guanine [extracellular space] ⇌ guanine [periplasm]
   Genes: AGOBELDC_04175

2. inosine transport via diffusion (extracellular to periplasm)
   inosine [extracellular space] ⇌ inosine [periplasm]
   Genes: AGOBELDC_04175

3. maltoseMaltotriose transport via diffusion (extracellular to periplasm) irreversible
   maltose [extracellular space] → maltose [periplasm]
   Genes: AGOBELDC_03302

4. deoxyuridine transport via diffusion (extracellular to periplasm)
   2'-deoxyuridine [extracellular space] ⇌ 2'-deoxyuridine [periplasm]
   Genes: AGOBELDC_04175

5. aerobactin secretion (to extracellular)
   aerobactinate(3-) [periplasm] + hydron [periplasm] → aerobactinate(3-) [extracellular space] + hydron [cytosol]

6. uridine transport via diffusion (extracellular to periplasm)
   uridine [extracellular space] ⇌ uridine [periplasm]
   Genes: AGOBELDC_04175

7. protoheme transport irreversible out via diffusion (periplasm to extracellular)
   ferroheme b(2-) [periplasm] → ferroheme b(2-) [extracellular space]

8. adenosine transport via diffusion (extracellular to periplasm)
   adenosine [extracellular space] ⇌ adenosine [periplasm]
   Genes: AGOBELDC_04175

9. deoxyadenosine transport via diffusion (extracellular to periplasm)
   2'-deoxyadenosine [extracellular space] ⇌ 2'-deoxyadenosine [periplasm]
   Genes: AGOBELDC_04175

10. deoxycytidine transport via diffusion (extracellular to periplasm)
   2'-deoxycytidine [extracellular space] ⇌ 2'-deoxycytidine [periplasm]
   Genes: AGOBELDC_04175

11. N-acetylneuraminate transport via diffusion (extracellular to periplasm)
   N-acetyl-beta-neuraminate [extracellular space] ⇌ N-acetyl-beta-neuraminate [periplasm]
   Genes: AGOBELDC_03667 or AGOBELDC_00087 or AGOBELDC_01471

12. copper transport out via proton antiport
   copper(1+) [cytosol] + hydron [extracellular space] → copper(1+) [extracellular space] + hydron [cytosol]
   Genes: AGOBELDC_04306 and AGOBELDC_04308 and AGOBELDC_04307 and AGOBELDC_04309

13. myo-inositol phosphate transport via diffusion (extracellular to periplasm)
   myo-inositol hexakisphosphate(12-) [extracellular space] → myo-inositol hexakisphosphate(12-) [periplasm]

14. Chloramphenicol transport via TolC system
   chloramphenicol [periplasm] + hydron [periplasm] → chloramphenicol [extracellular space] + hydron [cytosol]
   Genes: (AGOBELDC_04226 and AGOBELDC_02264 and AGOBELDC_01692) or (AGOBELDC_04226 and AGOBELDC_02264 and AGOBELDC_04225)

15. Minocycline transport via TolC system
   hydron [periplasm] + minocycline zwitterion [periplasm] → hydron [cytosol] + minocycline zwitterion [extracellular space]
   Genes: (AGOBELDC_04226 and AGOBELDC_02264 and AGOBELDC_01692) or (AGOBELDC_04226 and AGOBELDC_02264 and AGOBELDC_04225)

16. Doxorubicin transport via TolC system
   doxorubicin [periplasm] + hydron [periplasm] → doxorubicin [extracellular space] + hydron [cytosol]
   Genes: (AGOBELDC_04226 and AGOBELDC_02264 and AGOBELDC_04225) or (AGOBELDC_04226 and AGOBELDC_02264 and AGOBELDC_01692)

17. Tetracycline transport via TolC system
   hydron [periplasm] + tetracycline zwitterion [periplasm] → hydron [cytosol] + tetracycline zwitterion [extracellular space]
   Genes: (AGOBELDC_04226 and AGOBELDC_02264 and AGOBELDC_01692) or (AGOBELDC_04226 and AGOBELDC_02264 and AGOBELDC_04225)

18. Methane Transport(extracellular via diffusion)
   methane [extracellular space] ⇌ methane [periplasm]

19. 2-Deoxy-D-glucose transport via diffusion (extracellular)
   2-deoxy-D-glucopyranose [extracellular space] ⇌ 2-deoxy-D-glucopyranose [periplasm]
   Genes: AGOBELDC_00568 or AGOBELDC_04049 or AGOBELDC_01471 or AGOBELDC_00087

20. Cob(1)alamin transport via ton system (extermal)
   cob(I)alamin(1-) [extracellular space] + hydron [periplasm] → cob(I)alamin(1-) [periplasm] + hydron [cytosol]
   Genes: AGOBELDC_00473 and AGOBELDC_02223 and AGOBELDC_02224 and AGOBELDC_03224

21. Cobinamide transport via ton system (extermal)
   cobinamide [extracellular space] + hydron [periplasm] → cobinamide [periplasm] + hydron [cytosol]
   Genes: AGOBELDC_00473 and AGOBELDC_02223 and AGOBELDC_02224 and AGOBELDC_03224

22. Ai2 transport, outer membrane
   (2R,4S)-2-methyltetrahydrofuran-2,3,3,4-tetrol [extracellular space] ⇌ (2R,4S)-2-methyltetrahydrofuran-2,3,3,4-tetrol [periplasm]
   Genes: AGOBELDC_01471 or AGOBELDC_00087 or AGOBELDC_04049 or AGOBELDC_00568

23. cesium transport via diffusion
   caesium(1+) [extracellular space] ⇌ caesium(1+) [periplasm]
   Genes: AGOBELDC_00087 or AGOBELDC_01471 or AGOBELDC_04049 or AGOBELDC_00568

24. Adenosylcobalimin transport via ton system (extermal)
   cobamamide [extracellular space] + hydron [periplasm] → cobamamide [periplasm] + hydron [cytosol]
   Genes: AGOBELDC_00473 and AGOBELDC_02223 and AGOBELDC_02224 and AGOBELDC_03224

25. methylphosphonic acid transport via diffusion (extracellular to periplasm)
   methylphosphonate(1-) [extracellular space] ⇌ methylphosphonate(1-) [periplasm]
   Genes: AGOBELDC_00087 or AGOBELDC_04049 or AGOBELDC_01471 or AGOBELDC_00568

26. p-aminobenzoyl glutamate transport via diffusion (extracellular to periplasm)
   N-(4-aminobenzoyl)-L-glutamate [extracellular space] ⇌ N-(4-aminobenzoyl)-L-glutamate [periplasm]
   Genes: AGOBELDC_04049 or AGOBELDC_00568 or AGOBELDC_01471 or AGOBELDC_00087

27. Fatty acid (dodecanoate) transport via facilitated irreversible diffusion (extracellular to periplasm)
   dodecanoate [extracellular space] → dodecanoate [periplasm]
   Genes: GAP

28. Tetradecanoate transport via facilitated irreversible diffusion (extracellular to periplasm)
   tetradecanoate [extracellular space] → tetradecanoate [periplasm]
   Genes: GAP

29. Hexadecanoate transport via facilitated irreversible diffusion (extracellular to periplasm)
   hexadecanoate [extracellular space] → hexadecanoate [periplasm]
   Genes: GAP

30. Octadecanoate transport via facilitated irreversible diffusion (extracellular to periplasm)
   octadecanoate [extracellular space] → octadecanoate [periplasm]
   Genes: GAP

31. Octadecenoate (n-C18:1) transport via facilitated irreversible diffusion (extracellular to periplasm)
   oleate [extracellular space] → oleate [periplasm]
   Genes: GAP

32. Tetradecenoate transport via facilitated irreversible diffusion (extracellular to periplasm)
   myristoleate [extracellular space] → myristoleate [periplasm]
   Genes: GAP

33. Hexadecenoate transport via facilitated irreversible diffusion (extracellular to periplasm)
   palmitoleate [extracellular space] → palmitoleate [periplasm]
   Genes: GAP

34. 2,3-dihydroxypropane 1-sulfonate transport via diffusion
   3-sulfopropanediol(1-) [extracellular space] ⇌ 3-sulfopropanediol(1-) [periplasm]
   Genes: GAP

35. sulphoquinovose transport via diffusion
   6-sulfo-alpha-D-quinovose(1-) [extracellular space] ⇌ 6-sulfo-alpha-D-quinovose(1-) [periplasm]
   Genes: GAP

36. Novobiocin transport via TolC system
   hydron [periplasm] + novobiocin [periplasm] → hydron [cytosol] + novobiocin [extracellular space]
   Genes: (AGOBELDC_04226 and AGOBELDC_02264 and AGOBELDC_01692) or (AGOBELDC_04226 and AGOBELDC_02264 and AGOBELDC_04225)

37. Novobiocin transport via diffusion (extracellular to periplasm)
   novobiocin [extracellular space] ⇌ novobiocin [periplasm]
   Genes: none (spontaneous)

38. Rifampin transport via TolC system
   hydron [periplasm] + rifampicin [periplasm] → hydron [cytosol] + rifampicin [extracellular space]
   Genes: (AGOBELDC_04226 and AGOBELDC_02264 and AGOBELDC_04225) or (AGOBELDC_04226 and AGOBELDC_02264 and AGOBELDC_01692)

39. Rifampin transport via diffusion (extracellular to periplasm)
   rifampicin [extracellular space] ⇌ rifampicin [periplasm]
   Genes: none (spontaneous)

Genes: AGOBELDC_04175, AGOBELDC_03302, AGOBELDC_03667, AGOBELDC_00087, AGOBELDC_01471, AGOBELDC_04306, AGOBELDC_04308, AGOBELDC_04307, AGOBELDC_04309, AGOBELDC_04226, AGOBELDC_02264, AGOBELDC_01692, AGOBELDC_04225, AGOBELDC_00568, AGOBELDC_04049, AGOBELDC_00473, AGOBELDC_02223, AGOBELDC_02224, AGOBELDC_03224, GAP

Subsystem: Transport, Outer Membrane